One subsystem of 4_gapfilling_aucome (AuReMe/MeneVal), a genome-scale metabolic model of an organism or community that the file does not name: 5 reactions and 5 genes.

reaction | equation | compartment | EC | gene rule | PMID
3,4-dihydroxy-2-butanone 4-phosphate synthase | D-ribulose 5-phosphate -> H+ + formate + 1-deoxy-L-glycero-tetrulose 4-phosphate | cytosol | - | c3795 | -
6,7-dimethyl-8-ribityllumazine synthase | 5-amino-6-(D-ribitylamino)uracil + 1-deoxy-L-glycero-tetrulose 4-phosphate -> H+ + 6,7-dimethyl-8-(1-D-ribityl)lumazine + phosphate + 2 H2O | cytosol | - | c0525 | -
Riboflavin synthase alpha chain | H+ + 2 6,7-dimethyl-8-(1-D-ribityl)lumazine -> 5-amino-6-(D-ribitylamino)uracil + riboflavin | cytosol | - | (c0525) or (c2056) | -
ATP:FMN adenylyltransferase | FMN + H+ + ATP <-> FAD + diphosphate | cytosol | - | c0029 | -
2,5-diamino-6-(5-phosphoribitylamino)pyrimidin-4(3H)-one deaminase | H+ + 2,5-diamino-6-(5-phospho-D-ribitylamino)pyrimidin-4(3H)-one + H2O -> 5-amino-6-(5-phospho-D-ribitylamino)uracil + ammonium | cytosol | - | c0524 | -

Subsystem: flavin biosynthesis II (archaea)